One subsystem of Path2Models BMID000000142214, a genome-scale metabolic model of Vibrio cholerae serotype O1 (strain ATCC 39541 / Ogawa 395 / O395): 2 reactions and 2 genes.
The model assigns no subsystems; reactions are grouped by the KEGG pathway of their KEGG reaction, so a group may be only a fragment of its pathway. Arrows are two-way because the pipeline did not curate directions.

1. (N-Acetylneuraminyl)-galactosylglucosylceramide N-acetylgalactosaminyltransferase, EC 2.4.1.165, 2.4.1.92
   H(+) + UDP + beta-D-GalNAc-(1->4)-[alpha-Neu5Ac-(2->3)]-beta-D-Gal-(1->4)-beta-D-Glc-(1<->1')-Cer <=> UDP-N-acetyl-alpha-D-galactosamine + alpha-N-acetylneuraminyl-(2->3)-alpha-D-galactosyl-(1->4)-beta-D-glucosyl-(1<->1)-ceramide  (intracellular)
   Genes: VC395_0630 or VC395_2333

2. N-Acetyl-D-galactosaminyl-(N-acetylneuraminyl)-D-galactosyl-D- glucosylceramide N-acetylhexosaminohydrolase, EC 3.2.1.52
   H2O + beta-D-GalNAc-(1->4)-[alpha-Neu5Ac-(2->3)]-beta-D-Gal-(1->4)-beta-D-Glc-(1<->1')-Cer <=> N-acetyl-D-galactosamine + alpha-N-acetylneuraminyl-(2->3)-alpha-D-galactosyl-(1->4)-beta-D-glucosyl-(1<->1)-ceramide  (intracellular)
   Genes: VC395_0630 or VC395_2333

Genes: VC395_0630, VC395_2333

Subsystem: Glycosphingolipid biosynthesis - ganglio series